# Folate biosynthesis - Mesorhizobium sp. AR10
KEGG pathway mesu00790
Organism: Mesorhizobium sp. AR10 (Prokaryotes > Bacteria > Alphaproteobacteria > Mesorhizobium)
Derived from the reference map by orthology, which does not show that the pathway is active here.
Only part of this genome's gene assignments is listed here.
Class: Metabolism > Metabolism of cofactors and vitamins

PreQ1 biosynthesis, GTP => 7-Aminomethyl-7-deazaguanine (module M00988, complete in this genome)
(1) GTP => Formamidopyrimidine nucleoside triphosphate. GTP + H2O <=> Formamidopyrimidine nucleoside triphosphate (R00428, EC 3.5.4.16). Catalysed by GTP cyclohydrolase IA: folE (LHFGNBLO_003619).
(2) Formamidopyrimidine nucleoside triphosphate => 2,5-Diaminopyrimidine nucleoside triphosphate. Formamidopyrimidine nucleoside triphosphate + H2O <=> 2,5-Diaminopyrimidine nucleoside triphosphate + Formate (R05046, EC 3.5.4.16). Catalysed by GTP cyclohydrolase IA: folE.
(3) 2,5-Diaminopyrimidine nucleoside triphosphate <=> 2,5-Diamino-6-(5'-triphosphoryl-3',4'-trihydroxy-2'-oxopentyl)-amino-4-oxopyrimidine (R05048, EC 3.5.4.16). Catalysed by GTP cyclohydrolase IA: folE.
(4) 2,5-Diamino-6-(5'-triphosphoryl-3',4'-trihydroxy-2'-oxopentyl)-amino-4-oxopyrimidine => 7,8-Dihydroneopterin 3'-triphosphate. 7,8-Dihydroneopterin 3'-triphosphate + H2O <=> 2,5-Diamino-6-(5'-triphosphoryl-3',4'-trihydroxy-2'-oxopentyl)-amino-4-oxopyrimidine (R04639, EC 3.5.4.16). Catalysed by GTP cyclohydrolase IA: folE.
(5) 7,8-Dihydroneopterin 3'-triphosphate => 6-Carboxy-5,6,7,8-tetrahydropterin. 7,8-Dihydroneopterin 3'-triphosphate + H2O <=> 6-Carboxy-5,6,7,8-tetrahydropterin + Acetaldehyde + Triphosphate (R09959, EC 4.1.2.50). Catalysed by 6-pyruvoyltetrahydropterin/6-carboxytetrahydropterin synthase: queD (LHFGNBLO_006121), queD (LHFGNBLO_006450).
(6) 6-Carboxy-5,6,7,8-tetrahydropterin => 7-Carboxy-7-carbaguanine. 6-Carboxy-5,6,7,8-tetrahydropterin <=> 7-Carboxy-7-carbaguanine + Ammonia (R10002, EC 4.3.99.3). Catalysed by 7-carboxy-7-deazaguanine synthase: queE (LHFGNBLO_006122).
(7) 7-Carboxy-7-carbaguanine => 7-Cyano-7-carbaguanine. 2 ATP + Ammonia + 7-Carboxy-7-carbaguanine <=> 2 AMP + 2 Diphosphate + 7-Cyano-7-carbaguanine (R09978, EC 6.3.4.20). Catalysed by 7-cyano-7-deazaguanine synthase: queC (LHFGNBLO_006120), queC (LHFGNBLO_006451).
(8) 7-Cyano-7-carbaguanine => 7-Aminomethyl-7-carbaguanine. 7-Aminomethyl-7-carbaguanine + 2 NADP+ <=> 7-Cyano-7-carbaguanine + 2 NADPH + 2 H+ (R07605, EC 1.7.1.13). Catalysed by 7-cyano-7-deazaguanine reductase: queF (LHFGNBLO_004530).

Tetrahydrofolate biosynthesis, GTP => THF (module M00126, partly present)
(1) GTP => Formamidopyrimidine nucleoside triphosphate. Reaction R00428 (folE), as in step 1 of module M00988.
(2) Formamidopyrimidine nucleoside triphosphate => 2,5-Diaminopyrimidine nucleoside triphosphate. Reaction R05046 (folE), as in step 2 of module M00988.
(3) 2,5-Diaminopyrimidine nucleoside triphosphate => 2,5-Diamino-6-(5'-triphosphoryl-3',4'-trihydroxy-2'-oxopentyl)-amino-4-oxopyrimidine. Reaction R05048 (folE), as in step 3 of module M00988.
(4) 2,5-Diamino-6-(5'-triphosphoryl-3',4'-trihydroxy-2'-oxopentyl)-amino-4-oxopyrimidine => 7,8-Dihydroneopterin 3'-triphosphate. Reaction R04639 (folE), as in step 4 of module M00988.
(5) 7,8-Dihydroneopterin 3'-triphosphate => Dihydroneopterin phosphate. Reaction R04638.
(6) Dihydroneopterin phosphate => 7,8-Dihydroneopterin. Reaction R04621.
  Alternative to steps 5-6: 7,8-Dihydroneopterin 3'-triphosphate => 7,8-Dihydroneopterin. 7,8-Dihydroneopterin 3'-triphosphate + 3 H2O <=> 7,8-Dihydroneopterin + 3 Orthophosphate (R04620, EC 3.1.3.1). Catalysed by alkaline phosphatase D: LHFGNBLO_001281.
(7) 7,8-Dihydroneopterin => 6-(Hydroxymethyl)-7,8-dihydropterin. 7,8-Dihydroneopterin <=> Glycolaldehyde + 6-(Hydroxymethyl)-7,8-dihydropterin (R03504, EC 4.1.2.25). Catalysed by 7,8-dihydroneopterin aldolase/epimerase/oxygenase: folB (LHFGNBLO_004162).
(8) 6-(Hydroxymethyl)-7,8-dihydropterin => 6-Hydroxymethyl-7,8-dihydropterin diphosphate. ATP + 6-(Hydroxymethyl)-7,8-dihydropterin <=> AMP + 6-Hydroxymethyl-7,8-dihydropterin diphosphate (R03503, EC 2.7.6.3). Catalysed by 2-amino-4-hydroxy-6-hydroxymethyldihydropteridine diphosphokinase: folK (LHFGNBLO_004161).
(9) From the product of step 7: 6-(Hydroxymethyl)-7,8-dihydropterin => Dihydropteroate. 6-(Hydroxymethyl)-7,8-dihydropterin + 4-Aminobenzoate <=> Dihydropteroate + H2O (R03066, EC 2.5.1.15). Catalysed by dihydropteroate synthase: folP (LHFGNBLO_004163).
(10) From the product of step 8: 6-Hydroxymethyl-7,8-dihydropterin diphosphate => Dihydropteroate. 6-Hydroxymethyl-7,8-dihydropterin diphosphate + 4-Aminobenzoate <=> Diphosphate + Dihydropteroate (R03067, EC 2.5.1.15). Catalysed by dihydropteroate synthase: folP.
(11) Dihydropteroate => Dihydrofolate. Reaction R02237.
(12) Dihydrofolate <=> Tetrahydrofolate. Reaction R00936 or R00939.

Further reactions
  GTP => 2,5-Diamino-6-(5-phospho-D-ribosylamino)pyrimidin-4(3H)-one. GTP + 4 H2O <=> Formate + 2,5-Diamino-6-(5-phospho-D-ribosylamino)pyrimidin-4(3H)-one + 2 Orthophosphate (R00425, EC 3.5.4.25). Catalysed by 3,4-dihydroxy 2-butanone 4-phosphate synthase / GTP cyclohydrolase II: ribB (LHFGNBLO_005433).
  7,8-Dihydroneopterin 3'-triphosphate => 6-Pyruvoyltetrahydropterin. 7,8-Dihydroneopterin 3'-triphosphate <=> 6-Pyruvoyltetrahydropterin + Triphosphate (R04286, EC 4.2.3.12). Catalysed by 6-pyruvoyltetrahydropterin/6-carboxytetrahydropterin synthase: queD.
  GTP => (8S)-3',8-Cyclo-7,8-dihydroguanosine 5'-triphosphate. GTP + S-Adenosyl-L-methionine + Reduced acceptor <=> (8S)-3',8-Cyclo-7,8-dihydroguanosine 5'-triphosphate + 5'-Deoxyadenosine + L-Methionine + Acceptor (R09394, EC 4.1.99.22). Catalysed by GTP 3',8-cyclase: moaA (LHFGNBLO_003993).
  (8S)-3',8-Cyclo-7,8-dihydroguanosine 5'-triphosphate => Precursor Z. (8S)-3',8-Cyclo-7,8-dihydroguanosine 5'-triphosphate + H2O <=> Precursor Z + Diphosphate (R11372, EC 4.6.1.17). Catalysed by cyclic pyranopterin monophosphate synthase: moaC (LHFGNBLO_004030).
  Molybdopterin => Adenylated molybdopterin. ATP + Molybdopterin <=> Diphosphate + Adenylated molybdopterin (R09726, EC 2.7.7.75). Catalysed by molybdopterin adenylyltransferase: moaB (LHFGNBLO_005469).
  7,8-Dihydroneopterin => 7,8-Dihydroxanthopterin. 7,8-Dihydroneopterin + Oxygen <=> 7,8-Dihydroxanthopterin + Formate + Glycolaldehyde (R11037, EC 1.13.11.81). Catalysed by 7,8-dihydroneopterin aldolase/epimerase/oxygenase: folB.
  7,8-Dihydroneopterin <=> 7,8-Dihydromonapterin (R11073, EC 5.1.99.8). Catalysed by 7,8-dihydroneopterin aldolase/epimerase/oxygenase: folB.
  Tetrahydrobiopterin => 4a-Hydroxytetrahydrobiopterin. L-Phenylalanine + Tetrahydrobiopterin + Oxygen <=> L-Tyrosine + 4a-Hydroxytetrahydrobiopterin (R07211, EC 1.14.16.1). Catalysed by phenylalanine-4-hydroxylase: phhA (LHFGNBLO_000870).
  4a-Hydroxytetrahydrobiopterin => Dihydrobiopterin. 4a-Hydroxytetrahydrobiopterin <=> Dihydrobiopterin + H2O (R04734, EC 4.2.1.96). Catalysed by 4a-hydroxytetrahydrobiopterin dehydratase: LHFGNBLO_001110.
  Molybdoenzyme molybdenum cofactor => Guanylyl molybdenum cofactor. Molybdoenzyme molybdenum cofactor + GTP <=> Guanylyl molybdenum cofactor + Diphosphate (R11581, EC 2.7.7.77). Catalysed by molybdenum cofactor guanylyltransferase: mobA (LHFGNBLO_003997).

Modules complete in this genome
  PreQ1 biosynthesis, GTP => 7-Aminomethyl-7-deazaguanine (M00988)
